A KEGG organism pathway
Organism: Alteromonas mediterranea UM7 (Prokaryotes > Bacteria > other Gammaproteobacteria > Alteromonas)
Genes are placed on KEGG's reference pathway by orthology. The organism may not use every step.

[Interactions and regulation (reference wiring, genes placed by orthology)]
* Orthophosphate is linked to I635_03525 [phoR] (relation type not given).
* I635_03525 [phoR] activates I635_03520 [phoB] by phosphorylation.
* I635_03520 [phoB] induces expression of I635_13920 [ALP].
* Magnesium cation is linked to I635_07295 [phoQ] (relation type not given).
* I635_07295 [phoQ] activates I635_07300 [phoP] by phosphorylation.
* Polymyxin B is linked to I635_07295 [phoQ] (relation type not given).
* Potassium cation is linked to envZ (relation type not given).
* envZ activates ompR by phosphorylation.
* I635_16475 [uhpB] activates I635_16570 [uhpA] by phosphorylation.
* I635_02430 [cpxA] activates I635_02425 [cpxR] by phosphorylation.
* I635_14620 [csrA]/I635_05460 [csrA] induces expression of I635_02215 [barA].
* I635_02215 [barA] activates I635_10975 [uvrY] by phosphorylation.
* Copper is linked to I635_01390 [cusS] (relation type not given).
* I635_01390 [cusS] activates I635_01395 [cusR] by phosphorylation.
* I635_01395 [cusR] induces expression of I635_01415 [cusB] and I635_01420 [cusA].
* Ubiquinone/Menaquinone/2-Demethylmenaquinone inhibits I635_15665 [arcB].
* I635_15665 [arcB] activates I635_01335 [arcA] by phosphorylation.
* I635_15570 [desK] activates I635_15575 [desR] by phosphorylation.
* I635_04790 [glnD] activates I635_13460 [glnB]/I635_00505 [glnB].
* I635_13460 [glnB]/I635_00505 [glnB] activates I635_15885 [glnL].
* I635_15885 [glnL] activates I635_15890 [glnG] by phosphorylation.
* I635_15890 [glnG] induces expression of I635_15875 [glnA].
* Nitrogen is linked to I635_15885 [glnL] (relation type not given).
* I635_03870 [rpoN] induces expression of I635_14990 [pilA].
* I635_06840 [glrK] activates the complex of I635_06850 [glrR] + I635_03870 [rpoN] by phosphorylation.
* The complex of I635_05355 [cheA] + I635_18925 [aer] group (I635_18925 [aer], I635_12335 [mcp], I635_02995 [mcp], I635_03315 [mcp], I635_03425 [mcp], I635_03635 [mcp], I635_04165 [mcp], I635_17545 [mcp], I635_13675 [mcp], I635_00915 [mcp], I635_02095 [mcp]) + I635_05370 [cheW]/I635_05375 [cheW] activates I635_06805 [cheY]/I635_05345 [cheY], I635_05360 [cheB] and I635_13925 [cheV]/I635_05010 [cheV] by phosphorylation.
* I635_05360 [cheB] inhibits I635_18925 [aer] group by demethylation.
* I635_05015 [cheR] activates I635_18925 [aer] group by methylation.
* I635_05235 [flrA] induces expression of I635_05240 [flrB].
* I635_05240 [flrB] activates I635_05245 [flrC] by phosphorylation.
* I635_03870 [rpoN] induces expression of I635_05240 [flrB].
* I635_08065 [two-component system, sensor histidine kinase] group (I635_08065 [two-component system, sensor histidine kinase], I635_04005 [two-component system, sensor histidine kinase], I635_17930 [two-component system, sensor histidine kinase], I635_19115 [two-component system, sensor histidine kinase], I635_06995 [two-component system, sensor histidine kinase], I635_02605 [two-component system, sensor histidine kinase]) activates I635_06330 [hptB] by phosphorylation.
* I635_06330 [hptB] activates I635_06820 [hsbR] by phosphorylation.
* I635_06820 [hsbR] inhibits I635_06815 [hsbA] by phosphorylation.
* I635_06815 [hsbA] inhibits I635_05000 [flgM].
* I635_05000 [flgM] inhibits fliA.
* I635_16450 [two-component system, sensor histidine kinase] activates I635_06330 [hptB] by phosphorylation.

[Genes]
* I635_03525: phosphate regulon sensor protein PhoR [K07636; EC 2.7.13.3]
* I635_03520: DNA-binding response regulator PhoB [K07657]
* I635_13920: alkaline phosphatase [K01077; EC 3.1.3.1]
* I635_17970: phosphodiesterase/alkaline phosphatase D [K01113; EC 3.1.3.1]
* I635_03530: phosphate ABC transporter [K02040]
* I635_07295: sensor histidine kinase [K07637; EC 2.7.13.3]
* I635_07300: response regulator in two-component regulatory system with PhoQ [K07660]
* envZ (I635_19490): osmolarity sensor protein [K07638; EC 2.7.13.3]
* ompR (I635_19480): osmolarity response regulator [K07659]
* I635_02430: sensor histidine kinase protein [K07640; EC 2.7.13.3]
* I635_02425: transcriptional regulatory protein CpxR [K07662]
* I635_01390: sensory histidine kinase in two-component region [K07644; EC 2.7.13.3]
* I635_01395: two component response regulator transcriptional regulator [K07665]
* I635_01415: cation efflux system protein [K07798]
* I635_01420: cation efflux system protein CusA [K07787]
* I635_17830: flagellin [K02406]
* I635_05230: flagellin-like protein [K02406]
* I635_05080: flagellin-like protein [K02406]
* I635_05085: flagellin-like protein [K02406]
* I635_05090: flagellin-like protein [K02406]
* I635_05095: flagellin-like protein [K02406]
* fliA (I635_05340): flagellar biosynthesis sigma factor [K02405]
* I635_13280: flagellar motor protein PomA [K02556]
* I635_15665: aerobic respiration control sensor protein ArcB [K07648; EC 2.7.13.3]
* I635_01335: two-component response regulator [K07773]
* I635_19890: cytochrome oxidase assembly [K02259; EC 1.17.99.9]
* I635_00005: chromosomal replication initiator protein dnaA [K02313]
* I635_18425: sensor histidine kinase [K14980; EC 2.7.13.3]
* I635_02340: malate dehydrogenase [K00027; EC 1.1.1.38]
* I635_04575: sodium ABC exporter ATP-binding protein [K09697; EC 7.2.2.4]
* I635_04580: Na+ efflux pump ABC transporter permease [K09696]
* I635_04970: LuxR-family transcriptional regulator [K07684]
* I635_16475: sensor histidine kinase [K07675; EC 2.7.13.3]
* I635_16570: response regulator (activator) in two-component regulatory system wtih UhpB [K07686]
* I635_02215: sensor protein BarA [K07678; EC 2.7.13.3]
* I635_10975: two component LuxR family transcriptional regulator [K07689]
* I635_14620: carbon storage regulator CsrA [K03563]
* I635_05460: carbon storage regulator [K03563]
* I635_19170: beta-lactamase [K01467; EC 3.5.2.6]
* I635_15570: sensor histidine kinase [K07778; EC 2.7.13.3]
* I635_15575: DNA-binding response regulator, LuxR family protein [K07693]
* I635_04790: UTP-GlnB uridylyltransferase, GlnD [K00990; EC 2.7.7.59]
* I635_13460: GlnB protein [K04751]
* I635_00505: hypothetical protein [K04751]
* I635_15885: nitrogen regulation protein NR(II) [K07708; EC 2.7.13.3]
* I635_15890: two-component system response regulator [K07712]
* I635_15875: glutamine synthetase [K01915; EC 6.3.1.2]
* I635_12775: short chain fatty acid transporter [K02106]
* I635_09170: acetyl-CoA acetyltransferase [K00626; EC 2.3.1.9]
* I635_08480: acetyl-CoA acetyltransferase with thiolase domain [K00626; EC 2.3.1.9]
* I635_03870: RNA polymerase sigma-54 factor [K03092]
* I635_14990: pilus biogenesis protein tapA [K02650]
* I635_06840: two-component system sensor kinase [K07711; EC 2.7.13.3]
* I635_06850: two-component system response regulator [K07715]
* I635_01530: Ni-Fe hydrogenase, small subunit [K06282; EC 1.12.99.6]
* I635_01535: Ni-Fe hydrogenase large chain [K06281; EC 1.12.99.6]
* I635_05015: chemotaxis protein methyltransferase CheR [K00575; EC 2.1.1.80]
* I635_12335: methyl-accepting chemotaxis protein [K03406]
* I635_02995: chemotaxis sensory protein [K03406]
* I635_03315: chemotaxis transducer [K03406]
* I635_03425: methyl-accepting chemotaxis protein [K03406]
* I635_03635: methyl-accepting chemotaxis protein [K03406]
* I635_04165: Pas/Pac sensor containing methyl-accepting chemotaxis sensory transducer [K03406]
* I635_17545: methyl-accepting chemotaxis protein [K03406]
* I635_13675: methyl-accepting chemotaxis protein [K03406]
* I635_00915: methyl-accepting chemotaxis protein [K03406]
* I635_02095: methyl-accepting chemotaxis protein [K03406]
* I635_18925: methyl-accepting chemotaxis protein [K03776]
* I635_05370: CheW protein [K03408]
* I635_05375: chemotaxis protein CheW [K03408]
* I635_05355: chemotaxis protein cheA [K03407; EC 2.7.13.3]
* I635_06805: chemotaxis protein CheY/response regulator receiver domain-containing protein [K03413]
* I635_05345: chemotaxis protein CheY [K03413]
* I635_05360: chemotaxis-specific protein-glutamate methyltransferase [K03412; EC 3.1.1.61, 3.5.1.44]
* I635_13925: chemotaxis protein CheV [K03415]
* I635_05010: chemotaxis protein [K03415]
* I635_14560: histidine kinase A [K11354; EC 2.7.13.3]
* I635_05235: polar flagellar protein FlaK [K10941]
* I635_05240: sensory box sensor histidine kinase in two-component regulatory system [K10942; EC 2.7.13.3]
* I635_05245: flagellar regulatory protein C [K10943]
* I635_17270: cAMP-binding protein - catabolite protein activator and regulatory subunit of cAMP-dependent protein kinase [K10914]
* I635_12665: cyclic nucleotide-binding protein [K10914]
* I635_13915: glutaminase [K01425; EC 3.5.1.2]
* I635_03820: Ubiquinol-cytochrome C reductase iron-sulfur subunit [K00411; EC 7.1.1.8]
* I635_03825: ubiquinol-cytochrome c reductase, cytochrome B [K00412]
* I635_03830: cytochrome c1 [K00413]
* I635_10865: cbb3-type cytochrome c oxidase subunit I [K00404; EC 7.1.1.9]
* I635_10870: cbb3-type cytochrome c oxidase subunit II [K00405]
* I635_10875: cytochrome c oxidase subunit CcoQ [K00407]
* I635_10880: cytochrome c oxidase, cbb3-type subunit III [K00406]
* I635_16605: quinol oxidase subunit I [K00425; EC 7.1.1.7]
* I635_00450: transmembrane cytochrome bd-ii oxidase (subunit i) oxidoreductase protein [K00425; EC 7.1.1.7]
* I635_18050: quinol oxidase subunit I [K00425; EC 7.1.1.7]
* I635_16755: quinol oxidase subunit I [K00425; EC 7.1.1.7]
* I635_16600: quinol oxidase subunit II [K00426; EC 7.1.1.7]
* I635_00445: cytochrome d ubiquinol oxidase, subunit II [K00426; EC 7.1.1.7]
* I635_18055: quinol oxidase subunit II [K00426; EC 7.1.1.7]
* I635_16760: quinol oxidase subunit II [K00426; EC 7.1.1.7]
* I635_03140: outer membrane channel protein [K12340]
* I635_14125: polysaccharide biosynthesis/export protein [K01991]
* I635_07180: phosphotyrosine protein phosphatase [K25307; EC 3.1.3.48]
* I635_14020: UDP-N-acetylglucosamine 2-epimerase [K01791; EC 5.1.3.14]
* I635_14015: UDP-N-acetyl-D-mannosamine 6-dehydrogenase [K02472; EC 1.1.1.336]
* I635_19790: glycoside hydrolase family 9 domain-containing protein [K01179; EC 3.2.1.4]
* I635_16505: FecR/PupR family sigma factor regulatory protein [K07165]
* I635_06420: regulatory protein [K07165]
* I635_19255: regulatory protein [K07165]
* I635_08065: Signal transduction histidine kinase [K20974; EC 2.7.13.3]
* I635_04005: multi-sensor hybrid histidine kinase [K20974; EC 2.7.13.3]
* I635_17930: GAF sensor hybrid histidine kinase [K20974; EC 2.7.13.3]
* I635_19115: Signal transduction histidine kinase [K20974; EC 2.7.13.3]
* I635_06995: multi-sensor hybrid histidine kinase [K20974; EC 2.7.13.3]
* I635_02605: signal transduction histidine kinase two-component system [K20974; EC 2.7.13.3]
* I635_16450: PAS/PAC sensor-containing hybrid histidine kinase [K20975; EC 2.7.13.3]
* I635_06330: histidine kinase [K20976]
* I635_06820: response regulator [K20977]
* I635_06815: anti-sigma factor antagonist [K20978]
* I635_05000: negative regulator of flagellin synthesis FlgM [K02398]

[Compounds on the reference map, across all species]
Oxygen; Orthophosphate; L-Glutamate; D-Glucose; Manganese; Oxaloacetate; Zinc cation; Succinate; L-Aspartate; L-Glutamine; Copper; Nitrite; D-Glucose 6-phosphate; Fumarate; (S)-Malate; Citrate; Acetoacetate; CO; Potassium cation; Nitrate; Hydrogen; Nickel; Magnesium cation; Ubiquinone; Nitric oxide; L-Noradrenaline; Nitrogen; L-Adrenaline; Menaquinone; L-Fucose; Trimethylamine N-oxide; Bacitracin; Tetrathionate; (3R)-3-Hydroxydodecanoyl-[acyl-carrier protein]; 2-Demethylmenaquinone; Fe-enterobactin; Vancomycin; Lead; Polymyxin B; N-(3-(S)-Hydroxybutyryl)homoserine lactone; 3-Hydroxy-palmitic acid methyl ester; Ramoplanin A2; Colistin sulfate; Fe3+; AI-2; 3',5'-Cyclic diGMP; CAI-1; 12-Methyltetradecanoic acid; cis-11-Methyl-2-dodecenoic acid; AIP-1; CSP; AIP-2; AIP-3; AIP-4; AgrD1 peptide

This pathway is Two-component system - Alteromonas mediterranea UM7.
KEGG pathway amai02020
Class: Environmental Information Processing > Signal transduction

Two-component signal transduction systems enable bacteria to sense, respond, and adapt to changes in their environment or in their intracellular state. Each two-component system consists of a sensor protein-histidine kinase (HK) and a response regulator (RR). In the prototypical two-component pathway, the sensor HK phosphorylates its own conserved His residue in response to a signal(s) in the environment. Subsequently, the phosphoryl group of HK is transferred onto a specific Asp residue on the RR. The activated RR can then effect changes in cellular physiology, often by regulating gene expression. Two-component pathways thus often enable cells to sense and respond to stimuli by inducing changes in transcription.

[Related pathways]
* Oxidative phosphorylation; Peptidoglycan biosynthesis; Nitrogen metabolism; Bacterial chemotaxis; Flagellar assembly; Bacterial secretion system
